One subsystem of Lactobacillus pentosus DSM 20314 (Tjmoutinho/Lactobacillus), a genome-scale metabolic model of Lactiplantibacillus pentosus DSM 20314: 16 reactions and 23 genes.
The model file names no subsystems; reactions are grouped by the subsystem or pathway that their identifiers have in BiGG, VMH, KEGG or MetaCyc, so a group may be only a fragment of its pathway.

reaction | equation | compartment | EC | gene rule | PMID
UDPglucose 4-epimerase | UDP-glucose ⇌ UDP-galactose | cytosol | 5.1.3.2 | 1423791_._3_._peg_._1111 or 1423791_._3_._peg_._1578 or 1423791_._3_._peg_._3286 or 1423791_._3_._peg_._594 or 1423791_._3_._peg_._8 | -
UDP-D-galactopyranose furanomutase | UDP-galactose ⇌ UDP-D-galacto-1,4-furanose | cytosol | 5.4.99.9 | 1423791_._3_._peg_._1744 or 1423791_._3_._peg_._26 | -
UTP:alpha-D-galactose-1-phosphate uridylyltransferase | UTP + D-Galactose 1-phosphate ⇌ PPi + UDP-galactose | cytosol | 2.7.7.10 | 1423791_._3_._peg_._1112 or 1423791_._3_._peg_._770 | -
D-Galactose 6-phosphate ketol-isomerase | 6-Phospho-D-galactose ⇌ D-Tagatose 6-phosphate | cytosol | 5.3.1.26 | 1423791_._3_._peg_._1244 | -
UTP:D-Tagatose 6-phosphate 1-phosphotransferase | UTP + D-Tagatose 6-phosphate ⇌ UDP + H+ + D-Tagatose 1,6-biphosphate | cytosol | 2.7.1.11 | 1423791_._3_._peg_._194 or 1423791_._3_._peg_._2072 | -
CTP:D-Tagatose 6-phosphate 1-phosphotransferase | CTP + D-Tagatose 6-phosphate ⇌ H+ + CDP + D-Tagatose 1,6-biphosphate | cytosol | 2.7.1.11 | 1423791_._3_._peg_._194 or 1423791_._3_._peg_._2072 | -
ATP:D-tagatose-6-phosphate 1-phosphotransferase | ATP + D-Tagatose 6-phosphate ⇌ ADP + H+ + D-Tagatose 1,6-biphosphate | cytosol | 2.7.1.11, 2.7.1.144, 2.7.1.56 | 1423791_._3_._peg_._1569 or 1423791_._3_._peg_._850 or (1423791_._3_._peg_._194 or 1423791_._3_._peg_._2072) or 1423791_._3_._peg_._1109 | -
ITP:D-Tagatose 6-phosphate 1-phosphotransferase | ITP + D-Tagatose 6-phosphate ⇌ H+ + IDP + D-Tagatose 1,6-biphosphate | cytosol | 2.7.1.11 | 1423791_._3_._peg_._194 or 1423791_._3_._peg_._2072 | -
Galactitol-1-phosphate:NAD oxidoreductase | NAD + Galactitol 1-phosphate ⇌ NADH + H+ + D-Tagatose 6-phosphate | cytosol | 1.1.1.-, 1.1.1.251 | 1423791_._3_._peg_._1252 or 1423791_._3_._peg_._1252 | -
a-galactosidase (stachyose) | H2O + Stachyose → Galactose + Melitose | cytosol | 3.2.1.22 | 1423791_._3_._peg_._1106 | -
melibiose galactohydrolase | H2O + Melibiose ⇌ D-Glucose + Galactose | cytosol | 3.2.1.22 | 1423791_._3_._peg_._1106 | -
ATP:D-galactose 1-phosphotransferase | ATP + Galactose ⇌ ADP + H+ + D-Galactose 1-phosphate | cytosol | 2.7.1.6 | 1423791_._3_._peg_._1109 | -
Raffinose galactohydrolase | H2O + Melitose → Sucrose + Galactose | cytosol | 3.2.1.22 | 1423791_._3_._peg_._1106 | -
sucrose glucohydrolase | H2O + Sucrose → D-Glucose + D-Fructose | cytosol | 3.2.1.10, 3.2.1.20, 3.2.1.48 | (1423791_._3_._peg_._1190 or 1423791_._3_._peg_._3188 or 1423791_._3_._peg_._3204 or 1423791_._3_._peg_._3207) or 1423791_._3_._peg_._1182 | -
2-dehydro-3-deoxy-D-galactonate-6-phosphate D-glyceraldehyde-3-phosphate-lyase (pyruvate-forming) | 2-Dehydro-3-deoxy-D-galactonate 6-phosphate ⇌ Pyruvate + Glyceraldehyde3-phosphate | cytosol | 4.1.2.21, 4.1.2.55 | 1423791_._3_._peg_._2437 | -
rxn03838 | H2O + Manninotriose → Galactose + Melibiose | cytosol | 3.2.1.22 | 1423791_._3_._peg_._1106 | -

Subsystem: Galactose metabolism